Carbon fixation in photosynthetic organisms in Candidatus Moranella endobia PCVAL
Subsystem of Path2Models BMID000000142445, a genome-scale metabolic model of Candidatus Moranella endobia PCVAL. It holds 9 reactions and 6 genes.
The model assigns no subsystems; reactions are grouped by the KEGG pathway of their KEGG reaction, so a group may be only a fragment of its pathway. Arrows are two-way because the pipeline did not curate directions.

reaction | equation | compartment | EC | gene rule | PMID
MNXR2184_i: D-fructose-1,6-bisphosphate D-glyceraldehyde-3-phosphate-lyase (glycerone-phosphate-forming) | D-fructofuranose 1,6-bisphosphate(4-) ⇌ D-glyceraldehyde 3-phosphate + glycerone phosphate | intracellular | 4.1.2.13 | MPC_058 | -
MNXR2549_i: D-glyceraldehyde-3-phosphate:NAD+ oxidoreductase (phosphorylating) | H(+) + NADH(2-) + 3-phosphonato-D-glyceroyl phosphate(4-) ⇌ D-glyceraldehyde 3-phosphate + NAD(+) + phosphate | intracellular | 1.2.1.12, 1.2.1.13, 1.2.1.59 | MPC_356 | -
MNXR5115_i: D-glyceraldehyde-3-phosphate aldose-ketose-isomerase | glycerone phosphate ⇌ D-glyceraldehyde 3-phosphate | intracellular | 5.3.1.1 | MPC_112 | -
MNXR56324_i: Sedoheptulose-7-phosphate:D-glyceraldehyde-3-phosphate glycolaldehyde transferase | sedoheptulose 7-phosphate(2-) + D-glyceraldehyde 3-phosphate ⇌ D-xylulose 5-phosphate(2-) + D-ribose 5-phosphate | intracellular | 2.2.1.1 | MPC_114 | -
MNXR35646_i: D-Fructose 6-phosphate:D-glyceraldehyde-3-phosphate glycolaldehyde transferase | D-xylulose 5-phosphate(2-) + D-erythrose 4-phosphate(2-) ⇌ D-glyceraldehyde 3-phosphate + beta-D-fructofuranose 6-phosphate(2-) | intracellular | 2.2.1.1 | MPC_114 | -
MNXR2550_i: D-glyceraldehyde-3-phosphate:NADP+ oxidoreductase (phosphorylating) | H(+) + 3-phosphonato-D-glyceroyl phosphate(4-) + NADPH ⇌ NADP(+) + D-glyceraldehyde 3-phosphate + phosphate | intracellular | 1.2.1.13, 1.2.1.59 | MPC_356 | -
MNXR39683_i: D-Fructose-1,6-bisphosphate 1-phosphohydrolase | H2O + D-fructofuranose 1,6-bisphosphate(4-) ⇌ beta-D-fructofuranose 6-phosphate(2-) + phosphate | intracellular | 3.1.3.11 | MPC_113 | -
MNXR2186_i: Sedoheptulose 1,7-bisphosphate D-glyceraldehyde-3-phosphate-lyase | D-erythrose 4-phosphate(2-) + glycerone phosphate ⇌ sedoheptulose 1,7-bisphosphate(4-) | intracellular | 4.1.2.-, 4.1.2.13 | MPC_058 | -
MNXR4189_i: ATP:3-phospho-D-glycerate 1-phosphotransferase | 3-phosphonato-D-glyceroyl phosphate(4-) + ADP ⇌ 3-phospho-D-glycerate + ATP | intracellular | 2.7.2.3 | MPC_057 | -